Path2Models BMID000000142395: Selenocompound metabolism
Organism: Lactobacillus salivarius (strain CECT 5713)
6 reactions and 7 genes.
The model assigns no subsystems; reactions are grouped by the KEGG pathway of their KEGG reaction, so a group may be only a fragment of its pathway. Arrows are two-way because the pipeline did not curate directions.

reaction | equation | compartment | EC | gene rule | PMID
MNXR15372_i: Hydrogen selenide:NADP+ oxidoreductase | 2 H(+) + 3 H2O + 3 NADP(+) + hydrogen selenide <=> 5 H(+) + selenous acid + 3 NADPH | intracellular | 1.8.1.2, 1.8.1.9 | HN6_00385 or HN6_01442 | -
MNXR59708_i: Selenomethionine:tRNAMet ligase (AMP-forming) | diphosphate(3-) + AMP + Sem-tRNA(Met) <=> L-selenomethionine + ATP + tRNA(Met) | intracellular | 6.1.1.10 | HN6_00220 | -
MNXR57189_i: L-selenocysteine selenide-lyase (L-alanine-forming) | H(+) + L-alanine zwitterion + an oxidized electron acceptor + hydrogen selenide <=> AH2 + L-selenocysteine zwitterion | intracellular | 4.4.1.16 | HN6_01629 | -
MNXR61123_i: Se-methyl-L-selenocysteine methaneselenol-lyase (deaminating; pyruvate-forming) | H2O + Se-methyl-L-selenocysteine zwitterion <=> NH4(+) + pyruvate + methylselenol | intracellular | 4.4.1.16 | HN6_01629 | -
MNXR61128_i: methaneselenol:NADP+ oxidoreductase | 2 H2O + 2 NADP(+) + methylselenol <=> 2 H(+) + Methylselenic acid + 2 NADPH | intracellular | 1.8.1.9 | HN6_00385 or HN6_01442 | -
MNXR15847_i: Selenocystathionine L-homocysteine-lyase (deaminating) | 2 H(+) + NH4(+) + pyruvate + selenohomocysteine <=> 2 H(+) + L-selenocystathionine + H2O | intracellular | 4.4.1.8 | HN6_00023 or HN6_00194 or HN6_01246 | -